pol1_transposed_filled_constrained (YahyaFarooqi/AntiGEM): Fatty Acid Degradation
Organism: Bacillus subtilis subsp. subtilis str. 168
5 reactions and 9 genes.
The model file names no subsystems; reactions are grouped by the subsystem or pathway that their identifiers have in BiGG, VMH, KEGG or MetaCyc, so a group may be only a fragment of its pathway.

- H+ + Trans-Hex-2-enoyl-CoA + NADH ⇌ Hexanoyl-CoA (n-C6:0CoA) + NAD+ in the cytosol. Acyl-CoA dehydrogenase (hexanoyl-CoA) (EC 1.3.1.44), encoded by acdA or mmgC.
- Crotonoyl-CoA + H+ + NADH ⇌ Butanoyl-CoA + NAD+ in the cytosol. Acyl-CoA dehydrogenase (butanoyl-CoA) (EC 1.3.1.44, 1.3.99.2, 1.3.1.9), encoded by fadE or mmgC or acdA or ldeJ or ydbM.
- NAD+ + Octanoyl-CoA (n-C8:0CoA) ⇌ H+ + NADH + Trans-Oct-2-enoyl-CoA in the cytosol. Acyl-CoA dehydrogenase (octanoyl-CoA) (EC 1.3.99.3), encoded by mmgC or acdA.
- NAD+ + Tetradecanoyl-CoA (n-C14:0CoA) ⇌ H+ + NADH + Trans-Tetradec-2-enoyl-CoA in the cytosol. Acyl-CoA dehydrogenase (tetradecanoyl-CoA) (EC 1.3.99.3), encoded by acdA or mmgC.
- ATP + CoA + Octadecanoate (n-C18:0) ⇌ AMP + Diphosphate + Stearyl CoA n C180CoA in the cytosol. Fatty acid  CoA ligase  octadecanoate (EC 6.2.1.3), encoded by lcfB or yhfT or ldeI or lcfA.